Nostoc-punctiforme (paromita98/RECONSTRUCTION-OF-GENOME-SCALE-METABOLIC-MODEL): 3,8-divinyl-chlorophyllide a biosynthesis III (aerobic, light independent)
Organism: Nostoc punctiforme
13 reactions and 11 genes.

1. Uroporphyrinogen-III carboxy-lyase (rxn02288_c0), EC 4.1.1.37
   4 H+ + UroporphyrinogenIII => 4 CO2 + CoproporphyrinogenIII  (cytosol)
   Genes: NC_010628_1_3167467_3166457

2. Coproporphyrinogen:oxygen oxidoreductase(decarboxylating) (rxn02303_c0), EC 1.3.3.3
   2 H+ + O2 + CoproporphyrinogenIII => 2 H2O + 2 CO2 + ProtoporphyrinogenIX  (cytosol)
   Genes: NC_010628_1_6400174_6401181

3. Protoporphyrinogen-IX:oxygen oxidoreductase (rxn02304_c0), EC 1.3.3.4
   3 O2 + 2 ProtoporphyrinogenIX => 6 H2O + 2 Protoporphyrin  (cytosol)
   Genes: NC_010628_1_6489881_6490435

4. Magnesium-protoporphyrin IX chelatase (rxn02733_c0), EC 6.6.1.1
   H2O + ATP + Protoporphyrin + Mg <=> Phosphate + 3 H+ + ADP + Mg-protoporphyrin IX  (cytosol)
   Genes: NC_010628_1_1622932_1624941 and NC_010628_1_3318847_3322578 and NC_010628_1_7791021_7792079

5. S-adenosyl-L-methionine:magnesium-protoporphyrin-IX O-methyltransferase (rxn02959_c0), EC 2.1.1.11
   S-Adenosyl-L-methionine + Mg-protoporphyrin IX <=> S-Adenosyl-homocysteine + Mg-Protoporphyrin IX 13-monomethyl ester  (cytosol)
   Genes: NC_010628_1_1943007_1942339

6. magnesium-protoporphyrin-IX 13-monomethyl ester,NADPH:oxygen oxidoreductase (hydroxylating) (rxn04152_c0), EC 1.14.13.81
   H+ + O2 + NADPH + Mg-Protoporphyrin IX 13-monomethyl ester => H2O + NADP + 13(1)-Hydroxy-Mg-protoporphyrin IX 13-monomethyl ester  (cytosol)
   Genes: NC_010628_1_2034664_2035728 or NC_010628_1_7966158_7967189

7. magnesium-protoporphyrin-IX 13-monomethyl ester,NADPH:oxygen oxidoreductase (hydroxylating) (rxn04153_c0), EC 1.14.13.81
   H+ + O2 + NADPH + 13(1)-Hydroxy-Mg-protoporphyrin IX 13-monomethyl ester => 2 H2O + NADP + 13(1)-Oxo-Mg-protoporphyrin IX 13-monomethyl ester  (cytosol)
   Genes: NC_010628_1_2034664_2035728 or NC_010628_1_7966158_7967189

8. magnesium-protoporphyrin-IX 13-monomethyl ester,NADPH:oxygen oxidoreductase (hydroxylating) (rxn04154_c0), EC 1.14.13.81
   O2 + NADPH + 13(1)-Oxo-Mg-protoporphyrin IX 13-monomethyl ester => 2 H2O + NADP + Divinylprotochlorophyllide  (cytosol)
   Genes: NC_010628_1_2034664_2035728 or NC_010628_1_7966158_7967189

9. protoporphyrinogen oxidase (aerobic) (rxn09179_c0), EC 1.3.3.4
   1.5 O2 + ProtoporphyrinogenIX => 3 H2O + Protoporphyrin  (cytosol)
   Genes: NC_010628_1_6489881_6490435

10. protoporphyrinogen oxidase (anaerobic) (rxn09180_c0), EC 1.3.3.4
   3 Fumarate + ProtoporphyrinogenIX => 3 Succinate + Protoporphyrin  (cytosol)
   Genes: NC_010628_1_6489881_6490435

11. coproporphyrinogen oxidase (rxn12220_c0), EC 1.3.3.3
   2 H+ + 2 O2 + CoproporphyrinogenIII => 2 CO2 + 2 H2O2 + ProtoporphyrinogenIX  (cytosol)
   Genes: NC_010628_1_6400174_6401181

12. Uroporphyrinogen I carboxy-lyase (rxn03384_c0), EC 4.1.1.37
   4 H+ + UroporphyrinogenI => 4 CO2 + CoproporphyrinogenI  (cytosol)
   Genes: NC_010628_1_3167467_3166457

13. ATP-dependent ferredoxin:protochlorophyllide-a 7,8-oxidoreductase (rxn04160_c0), EC 1.3.7.7
   2 H2O + 2 ATP + Protochlorophyllide + 2 Reducedferredoxin => 2 Phosphate + 2 ADP + Chlorophyllide + 2 Oxidizedferredoxin  (cytosol)
   Genes: NC_010628_1_5499590_5498190 and NC_010628_1_6112356_6110833

Genes: NC_010628_1_3167467_3166457, NC_010628_1_6400174_6401181, NC_010628_1_6489881_6490435, NC_010628_1_1622932_1624941, NC_010628_1_3318847_3322578, NC_010628_1_7791021_7792079, NC_010628_1_1943007_1942339, NC_010628_1_2034664_2035728, NC_010628_1_7966158_7967189, NC_010628_1_5499590_5498190, NC_010628_1_6112356_6110833